Cardiolipin Biosynthesis CL(10:0/11:0/19:0/19:0) (SMP0176091, PW177783)

Organism: Homo sapiens
Category: Metabolic

Summary:
Cardiolipin (CL) is an important component of the inner mitochondrial membrane where it constitutes about 20% of the total lipid composition. It is essential for the optimal function of numerous enzymes that are involved in mitochondrial energy metabolism (Wikipedia). Cardiolipin biosynthesis occurs mainly in the mitochondria, but there also exists an alternative synthesis route for CDP-diacylglycerol that takes place in the endoplasmic reticulum. This second route may supplement this pathway. All membrane-localized enzymes are coloured dark green in the image. First, dihydroxyacetone phosphate (or glycerone phosphate) from glycolysis is used by the cytosolic enzyme glycerol-3-phosphate dehydrogenase [NAD(+)] to synthesize sn-glycerol 3-phosphate. Second, the mitochondrial outer membrane enzyme glycerol-3-phosphate acyltransferase esterifies an acyl-group to the sn-1 position of sn-glycerol 3-phosphate to form 1-acyl-sn-glycerol 3-phosphate (lysophosphatidic acid or LPA). Third, the enzyme 1-acyl-sn-glycerol-3-phosphate acyltransferase converts LPA into phosphatidic acid (PA or 1,2-diacyl-sn-glycerol 3-phosphate) by esterifying an acyl-group to the sn-2 position of the glycerol backbone. PA is then transferred to the inner mitochondrial membrane to continue cardiolipin synthesis. Fourth, magnesium-dependent phosphatidate cytidylyltransferase catalyzes the conversion of PA into CDP-diacylglycerol. Fifth, CDP-diacylglycerol--glycerol-3-phosphate 3-phosphatidyltransferase synthesizes phosphatidylglycerophosphate (PGP). Sixth, phosphatidylglycerophosphatase and protein-tyrosine phosphatase dephosphorylates PGP to form phosphatidylglycerol (PG). Last, cardiolipin synthase catalyzes the synthesis of cardiolipin by transferring a phosphatidyl group from a second CDP-diacylglycerol to PG. It requires a divalent metal cation cofactor.

Reactions among these elements:
1. Dihydroxyacetone phosphate + NADH => Glycerol 3-phosphate + NAD; catalyst: Glycerol-3-phosphate dehydrogenase [NAD(+)], cytoplasmic (GPD1)
2. Decanoyl-CoA + Glycerol 3-phosphate => Coenzyme A + LysoPA(10:0/0:0); catalyst: Glycerol-3-phosphate acyltransferase (GPAM), glycerol-3-phosphate acyltransferase

Proteins:
Glycerol-3-phosphate dehydrogenase [NAD(+)], cytoplasmic (GPD1, P21695); 1-Acyl-sn-glycerol-3-phosphate acyltransferase epsilon (AGPAT5, Q9NUQ2); Phosphatidate cytidylyltransferase 2 (CDS2, O95674); CDP-diacylglycerol--glycerol-3-phosphate 3-phosphatidyltransferase, mitochondrial (PGS1, Q32NB8); Phosphatidylglycerophosphatase and protein-tyrosine phosphatase 1 (PTPMT1, Q8WUK0); Cardiolipin synthase (CRLS1, Q9UJA2); Glycerol-3-phosphate acyltransferase

Genes in the diagram:
GPAM

Metabolites:
CDP-DG(19:0/19:0); Coenzyme A; Cytidine monophosphate; Cytidine triphosphate; Decanoyl-CoA; Dihydroxyacetone phosphate; Glycerol 3-phosphate; Hydrogen Ion; LysoPA(10:0/0:0); NAD; NADH; PG(16:0/16:0); Phosphate; Pyrophosphate; Undecanoyl-CoA; Water

References:
PMID 16678169, PMID 21173190, PMID 22409430, PMID 18238778, PMID 24549054, PMID 7772607, PMID 14702039, PMID 17974005